output (mishakula-group/BioEMMA_article): nitrate reduction IX (dissimilatory)
Organism: an organism or community that the file does not name
8 reactions and 9 genes.

1. glycerol-3-phosphate dehydrogenase (menaquinone 7) (rxn05739_c0), EC 1.1.5.3
   Glycerol-3-phosphate + Menaquinone 7 → Glycerone-phosphate + mql7  (cytosol)
   Genes: BJKHBEAE_01064 and BJKHBEAE_01065 and BJKHBEAE_01066

2. sn-glycerol 3-phosphate:ubiquinone-8 oxidoreductase (rxn08556_c0), EC 1.1.5.3
   Glycerol-3-phosphate + Ubiquinone-8 → Glycerone-phosphate + Ubiquinol-8  (cytosol)
   Genes: BJKHBEAE_01064 and BJKHBEAE_01065 and BJKHBEAE_01066

3. glycerol-3-phosphate dehydrogenase (menaquinone-8) (rxn08557_c0), EC 1.1.5.3
   Glycerol-3-phosphate + Menaquinone 8 → Glycerone-phosphate + Menaquinol 8  (cytosol)
   Genes: BJKHBEAE_01064 and BJKHBEAE_01065 and BJKHBEAE_01066

4. anaerobic glycerol-3-phosphate dehydrogenase (rxn08558_c0), EC 1.1.5.3
   Glycerol-3-phosphate + 2-Demethylmenaquinone 8 → Glycerone-phosphate + 2-Demethylmenaquinol 8  (cytosol)
   Genes: BJKHBEAE_01064 and BJKHBEAE_01065 and BJKHBEAE_01066

5. NarA (rxn12498_c0), EC 1.7.5.1
   Nitrate + Ubiquinol-8 → H2O + Nitrite + Ubiquinone-8  (cytosol)
   Genes: (BJKHBEAE_01500 or BJKHBEAE_03857) and (BJKHBEAE_01501 or BJKHBEAE_03856) and (BJKHBEAE_01503 or BJKHBEAE_03854)

6. glycerol-3-phosphate dehydrogenase (methylmenaquinone 7) (rxn13709_c0), EC 1.1.5.3
   Glycerol-3-phosphate + methylmenaquinone 7 → Glycerone-phosphate + methymenaquinol 7  (cytosol)
   Genes: BJKHBEAE_01064 and BJKHBEAE_01065 and BJKHBEAE_01066

7. sn-glycerol 3-phosphate:ubiquinone oxidoreductase (rxn14017_c0), EC 1.1.5.3
   Glycerol-3-phosphate + Q → Glycerone-phosphate + QH2  (cytosol)
   Genes: BJKHBEAE_01064 and BJKHBEAE_01065 and BJKHBEAE_01066

8. sn-glycerol 3-phosphate:quinone oxidoreductase (rxn14229_c0), EC 1.1.5.3
   Glycerol-3-phosphate + Chinone → Glycerone-phosphate + Quinol  (cytosol)
   Genes: BJKHBEAE_01064 and BJKHBEAE_01065 and BJKHBEAE_01066

Genes: BJKHBEAE_01064, BJKHBEAE_01065, BJKHBEAE_01066, BJKHBEAE_01500, BJKHBEAE_03857, BJKHBEAE_01501, BJKHBEAE_03856, BJKHBEAE_01503, BJKHBEAE_03854